4-aminobutanoate degradation V in an organism or community that the file does not name
Subsystem of Mada85 (Talon-Jost/SynCom), a genome-scale metabolic model of an organism or community that the file does not name. It holds 8 reactions and 13 genes.

- 2 NADH + Crotonyl-CoA + 2 Oxidizedferredoxin => 2 NAD + Butyryl-CoA + 2 Reducedferredoxin in the cytosol. Butyryl-CoA dehydrogenase (Etf complex) (EC 1.3.1.109), encoded by gnl_DSMZ_unitig_0_quiver_consensus_2195484_2194336 or gnl_DSMZ_unitig_0_quiver_consensus_2367117_2365975 or gnl_DSMZ_unitig_0_quiver_consensus_2391918_2390749 or gnl_DSMZ_unitig_0_quiver_consensus_3282216_3283349 or gnl_DSMZ_unitig_0_quiver_consensus_347836_346730 or gnl_DSMZ_unitig_0_quiver_consensus_45105_46208 or gnl_DSMZ_unitig_0_quiver_consensus_702856_704010.
- Acetate + Butyryl-CoA <=> Acetyl-CoA + Butyrate in the cytosol. Butanoyl-CoA:acetate CoA-transferase (EC 2.8.3.1, 2.8.3.8), encoded by gnl_DSMZ_unitig_0_quiver_consensus_2355948_2356736 and gnl_DSMZ_unitig_0_quiver_consensus_2356771_2357397. KEGG R01179; MetaNetX MNXR106854.
- Acetate + Acetoacetyl-CoA <=> Acetyl-CoA + Acetoacetate in the cytosol. Acetoacetyl-CoA:acetate CoA-transferase (EC 2.8.3.1, 2.8.3.8), encoded by gnl_DSMZ_unitig_0_quiver_consensus_2355948_2356736 and gnl_DSMZ_unitig_0_quiver_consensus_2356771_2357397. KEGG R01359; MetaNetX MNXR95193.
- H+ + Acetyl-CoA + 3-Hydroxy-5-oxohexanoate <=> Acetate + 3-Hydroxy-5-oxohexanoyl-CoA in the cytosol. 3-hydroxy-5-oxohexanoyl-CoA:acetate CoA-transferase (EC 2.8.3.1, 2.8.3.8), encoded by gnl_DSMZ_unitig_0_quiver_consensus_2355948_2356736 and gnl_DSMZ_unitig_0_quiver_consensus_2356771_2357397. KEGG R07832; MetaNetX MNXR111417.
- Acetate + Acyl-CoA => H+ + Acetyl-CoA + Alkanate in the cytosol. Acyl-CoA:acetate CoA-transferase (EC 2.8.3.1, 2.8.3.8), encoded by gnl_DSMZ_unitig_0_quiver_consensus_2355948_2356736 and gnl_DSMZ_unitig_0_quiver_consensus_2356771_2357397. KEGG R00393; MetaNetX MNXR106511.
- Acetyl-CoA + Hexanoate <=> Acetate + Hexanoyl-CoA in the cytosol. Acetyl-CoA:hexanoate-CoA transferase (EC 2.8.3.1, 2.8.3.8), encoded by gnl_DSMZ_unitig_0_quiver_consensus_2355948_2356736 and gnl_DSMZ_unitig_0_quiver_consensus_2356771_2357397.
- H2O + NAD + L-Glutamate <=> H+ + NH3 + NADH + 2-Oxoglutarate in the cytosol. L-Glutamate:NAD+ oxidoreductase (deaminating) (EC 1.4.1.3), encoded by gnl_DSMZ_unitig_0_quiver_consensus_163371_164681. KEGG R00243; MetaNetX MNXR100085.
- 2-Oxoglutarate + beta-Alanine <=> L-Glutamate + 3-Oxopropanoate in the cytosol. beta-alanine:2-oxoglutarate aminotransferase (EC 2.6.1.120), encoded by gnl_DSMZ_unitig_0_quiver_consensus_1028451_1027147 or gnl_DSMZ_unitig_0_quiver_consensus_3102424_3101120 or gnl_DSMZ_unitig_0_quiver_consensus_3159541_3160728. KEGG R00908; MetaNetX MNXR95862.

Genes: gnl_DSMZ_unitig_0_quiver_consensus_163371_164681, gnl_DSMZ_unitig_0_quiver_consensus_1028451_1027147, gnl_DSMZ_unitig_0_quiver_consensus_3102424_3101120, gnl_DSMZ_unitig_0_quiver_consensus_3159541_3160728, gnl_DSMZ_unitig_0_quiver_consensus_2355948_2356736, gnl_DSMZ_unitig_0_quiver_consensus_2356771_2357397, gnl_DSMZ_unitig_0_quiver_consensus_2195484_2194336, gnl_DSMZ_unitig_0_quiver_consensus_2367117_2365975, gnl_DSMZ_unitig_0_quiver_consensus_2391918_2390749, gnl_DSMZ_unitig_0_quiver_consensus_3282216_3283349, gnl_DSMZ_unitig_0_quiver_consensus_347836_346730, gnl_DSMZ_unitig_0_quiver_consensus_45105_46208, gnl_DSMZ_unitig_0_quiver_consensus_702856_704010